One subsystem of 655813.19 (emmamglass/ProbioticsAndWomensHealth), a genome-scale metabolic model of Streptococcus oralis ATCC 35037: 6 reactions and 3 genes.
The model file names no subsystems; reactions are grouped by the subsystem or pathway that their identifiers have in BiGG, VMH, KEGG or MetaCyc, so a group may be only a fragment of its pathway.
Gene identifiers with a prefix, such as smb:smi_0677, appear to be sequence matches in KEGG and can belong to other species.

- Pyridoxal + ATP <-> Pyridoxal phosphate + ADP + H+ in the cytosol. Rxnbwi-11.D (EC 2.7.1.35), encoded by smb:smi_0677.
- Pyridoxol + ATP <-> Pyridoxine phosphate + ADP + H+ in the cytosol. 2.7.1.35 (Plastidal) (EC 2.7.1.-), encoded by smb:smi_0677.
- PM + ATP <-> Pyridoxamine phosphate + ADP + H+ in the cytosol. 2.7.1.35 (Plastidal), encoded by smb:smi_0677.
- 4-(Phosphonooxy)-threonine + H2O -> 4-Hydroxy-L-threonine + Phosphate in the cytosol. O-Phospho-4-hydroxy-L-threonine phospho-lyase (adding water) (EC 4.2.3.1), encoded by stv:V470_00780.
- NAD + 4-(Phosphonooxy)-threonine <-> 2-Amino-3-oxo-4-phosphonooxybutyrate + NADH + H+ in the cytosol. NAD-dependent threonine 4-phosphate dehydrogenase (EC 1.1.1.262), encoded by rhj:HZY79_12550.
- H+ + 2-Amino-3-oxo-4-phosphonooxybutyrate -> 3-Amino-2-oxopropyl phosphate + CO2 in the cytosol. rxn05116, encoded by rhj:HZY79_12550.

Genes: smb:smi_0677, stv:V470_00780, rhj:HZY79_12550

Subsystem: Vitamin B6 metabolism